bh_ungapfilled_model (hariszaf/metabolic_toy_model): Pyruvate metabolism
Organism: an organism or community that the file does not name
12 reactions and 17 genes.
The model file names no subsystems; reactions are grouped by the subsystem or pathway that their identifiers have in BiGG, VMH, KEGG or MetaCyc, so a group may be only a fragment of its pathway.

1. phosphate:oxaloacetate carboxy-lyase (adding phosphate;phosphoenolpyruvate-forming), EC 4.1.1.31
   Phosphate + Oxaloacetate + H+ <-> H2O + CO2 + Phosphoenolpyruvate  (cytosol)
   Genes: fig.6666666.990220.peg.3395

2. (S)-lactaldehyde:NAD+ oxidoreductase, EC 1.2.1.-, 1.2.1.21, 1.2.1.22
   H2O + NAD + L-Lactaldehyde <-> NADH + 2 H+ + L-Lactate  (cytosol)
   Genes: fig.6666666.990220.peg.20 or fig.6666666.990220.peg.1975

3. (S)-Lactate:ferricytochrome-c 2-oxidoreductase, EC 1.1.2.3
   2 Cytochrome c3+ + L-Lactate <-> Pyruvate + 2 H+ + 2 Cytochrome c2+  (cytosol)
   Genes: fig.6666666.990220.peg.1958

4. ATP:pyruvate,water phosphotransferase, EC 2.7.9.2
   H2O + ATP + Pyruvate -> Phosphate + AMP + Phosphoenolpyruvate + 3 H+  (cytosol)
   Genes: fig.6666666.990220.peg.705

5. (R)-Lactate:NAD+ oxidoreductase, EC 1.1.1.28
   NAD + D-Lactate <-> NADH + Pyruvate + H+  (cytosol)
   Genes: fig.6666666.990220.peg.2178 or fig.6666666.990220.peg.2666

6. Acetyl phosphate phosphohydrolase, EC 3.6.1.7
   H2O + Acetylphosphate -> Phosphate + Acetate + H+  (cytosol)
   Genes: fig.6666666.990220.peg.429 or fig.6666666.990220.peg.1074

7. (R)-S-Lactoylglutathione hydrolase, EC 3.1.2.6
   H2O + (R)-S-Lactoylglutathione -> GSH + H+ + D-Lactate  (cytosol)
   Genes: fig.6666666.990220.peg.3213

8. (R)-S-Lactoylglutathione methylglyoxal-lyase (isomerizing), EC 4.4.1.5
   (R)-S-Lactoylglutathione <-> GSH + 2-Oxopropanal  (cytosol)
   Genes: fig.6666666.990220.peg.1722

9. Acetyl-CoA:formate C-acetyltransferase, EC 2.3.1.54
   Acetyl-CoA + Formate -> CoA + Pyruvate  (cytosol)
   Genes: fig.6666666.990220.peg.2294 or fig.6666666.990220.peg.1854 or fig.6666666.990220.peg.1901

10. acetyl-CoA:glyoxylate C-acetyltransferase (thioester-hydrolysing, carboxymethyl-forming), EC 2.3.3.9, 4.1.3.2
   H2O + Acetyl-CoA + Glyoxalate -> CoA + H+ + L-Malate  (cytosol)
   Genes: fig.6666666.990220.peg.3844

11. (S)-malate:NAD+ oxidoreductase (decarboxylating), EC 1.1.1.38, 1.1.1.39
   NAD + L-Malate -> NADH + CO2 + Pyruvate  (cytosol)
   Genes: fig.6666666.990220.peg.2583

12. (S)-Malate:NADP+ oxidoreductase(oxaloacetate-decarboxylating), EC 1.1.1.40
   NADP + L-Malate -> NADPH + CO2 + Pyruvate  (cytosol)
   Genes: fig.6666666.990220.peg.4207